One subsystem of Path2Models BMID000000140743, a genome-scale metabolic model of Cellulomonas flavigena (strain ATCC 482 / DSM 20109 / NCIB 8073 / NRS 134): 12 reactions and 18 genes.
The model assigns no subsystems; reactions are grouped by the KEGG pathway of their KEGG reaction, so a group may be only a fragment of its pathway. Arrows are two-way because the pipeline did not curate directions.

1. ATP:FMN adenylyltransferase, EC 2.7.7.2
   H(+) + ATP + flavin mononucleotide ⇌ diphosphate(3-) + FAD  (intracellular)
   Genes: Cfla_1516 or MetaCyc_GHDJ_1540_MONOMER
   KEGG R00161

2. GTP 7,8-8,9-dihydrolase (diphosphate-forming), EC 3.5.4.25
   3 H2O + GTP ⇌ 2 H(+) + diphosphate(3-) + formate + 2,5-diamino-4-hydroxy-6-(5-phosphonatoribosylamino)pyrimidine(3-)  (intracellular)
   Genes: Cfla_1860 or MetaCyc_GHDJ_1891_MONOMER
   KEGG R00425

3. 2,5-Diamino-6-hydroxy-4-(5-phosphoribosylamino)-pyrimidine 2-aminohydrolase, EC 3.5.4.26
   H(+) + H2O + 2,5-diamino-4-hydroxy-6-(5-phosphonatoribosylamino)pyrimidine(3-) ⇌ NH4(+) + 5-amino-6-(5-phospho-D-ribosylamino)uracil  (intracellular)
   Genes: Cfla_1858 or MetaCyc_GHDJ_1889_MONOMER
   KEGG R03459

4. 5-amino-6-(5-phosphoribitylamino)uracil:NADP+ 1'-oxidoreductase, EC 1.1.1.193
   H(+) + 5-amino-6-(5-phospho-D-ribosylamino)uracil + NADPH ⇌ 5-amino-6-(5-phospho-D-ribitylamino)uracil + NADP(+)  (intracellular)
   Genes: Cfla_1858 or MetaCyc_GHDJ_1889_MONOMER
   KEGG R03458

5. R07280, EC 3.1.3.-
   5-amino-6-(D-ribitylamino)uracil + phosphate ⇌ 5-amino-6-(5-phospho-D-ribitylamino)uracil + H2O  (intracellular)
   KEGG R07280

6. FMNH2:NADP+ oxidoreductase, EC 1.5.1.-, 1.5.1.29, 1.5.1.38, 1.5.1.39
   2 H(+) + flavin mononucleotide + NADPH ⇌ FMNH2 + NADP(+)  (intracellular)
   Genes: Cfla_2830 or Cfla_2918 or MetaCyc_GHDJ_471_MONOMER or MetaCyc_GHDJ_2876_MONOMER or MetaCyc_GHDJ_2968_MONOMER or MetaCyc_GHDJ_3559_MONOMER
   KEGG R05706

7. FMNH2:NAD+ oxidoreductase, EC 1.5.1.-, 1.5.1.29, 1.5.1.39, 1.5.1.41, 1.5.1.42
   2 H(+) + NADH(2-) + flavin mononucleotide ⇌ FMNH2 + NAD(+)  (intracellular)
   Genes: Cfla_2830 or Cfla_2918 or MetaCyc_GHDJ_2921_MONOMER or MetaCyc_GHDJ_3438_MONOMER
   KEGG R05705

8. D-ribulose 5-phosphate formate-lyase (L-3,4-dihydroxybutan-2-one 4-phosphate-forming), EC 4.1.99.12
   H(+) + 1-deoxy-L-glycero-tetrulose 4-phosphate + formate ⇌ D-ribulose 5-phosphate(2-)  (intracellular)
   Genes: Cfla_1860 or MetaCyc_GHDJ_1891_MONOMER
   KEGG R07281

9. ATP:riboflavin 5'-phosphotransferase, EC 2.7.1.26
   H(+) + flavin mononucleotide + ADP ⇌ riboflavin + ATP  (intracellular)
   Genes: Cfla_1516 or MetaCyc_GHDJ_1540_MONOMER
   KEGG R00549

10. 6,7-Dimethyl-8-(1-D-ribityl)lumazine:6,7-dimethyl-8-(1-D-ribityl)lumazine 2,3-butanediyltransferase, EC 2.5.1.9
   H(+) + riboflavin + 5-amino-6-(D-ribitylamino)uracil ⇌ H(+) + 2 6,7-dimethyl-8-(1-D-ribityl)lumazine  (intracellular)
   Genes: Cfla_1859 or MetaCyc_GHDJ_1890_MONOMER or MetaCyc_GHDJ_1892_MONOMER
   KEGG R00066

11. 5-amino-6-(D-ribitylamino)uracil butanedionetransferase, EC 2.5.1.78, 2.5.1.9
   H(+) + 6,7-dimethyl-8-(1-D-ribityl)lumazine + 2 H2O + phosphate ⇌ H(+) + 1-deoxy-L-glycero-tetrulose 4-phosphate + 5-amino-6-(D-ribitylamino)uracil  (intracellular)
   Genes: Cfla_1861 or MetaCyc_GHDJ_1892_MONOMER
   KEGG R04457

12. CTP:riboflavin 5'-phosphotransferase, EC 2.7.1.161
   H(+) + CDP + flavin mononucleotide ⇌ riboflavin + CTP(3-)  (intracellular)
   Genes: Cfla_1516
   KEGG R08574

Genes: Cfla_1860, MetaCyc_GHDJ_1891_MONOMER, Cfla_1516, MetaCyc_GHDJ_1540_MONOMER, Cfla_1858, MetaCyc_GHDJ_1889_MONOMER, Cfla_1861, MetaCyc_GHDJ_1892_MONOMER, Cfla_1859, MetaCyc_GHDJ_1890_MONOMER, Cfla_2830, Cfla_2918, MetaCyc_GHDJ_471_MONOMER, MetaCyc_GHDJ_2876_MONOMER, MetaCyc_GHDJ_2968_MONOMER, MetaCyc_GHDJ_3559_MONOMER, MetaCyc_GHDJ_2921_MONOMER, MetaCyc_GHDJ_3438_MONOMER

Subsystem: Riboflavin metabolism